Cardiolipin Biosynthesis CL(12:0/a-15:0/i-19:0/21:0) (SMP0192349)

Organism: Homo sapiens
Category: Metabolite Pathway / Metabolic

Summary
Cardiolipin (CL) is an important component of the inner mitochondrial membrane where it constitutes about 20% of the total lipid composition. It is essential for the optimal function of numerous enzymes that are involved in mitochondrial energy metabolism (Wikipedia). Cardiolipin biosynthesis occurs mainly in the mitochondria, but there also exists an alternative synthesis route for CDP-diacylglycerol that takes place in the endoplasmic reticulum. This second route may supplement this pathway. All membrane-localized enzymes are coloured dark green in the image. First, dihydroxyacetone phosphate (or glycerone phosphate) from glycolysis is used by the cytosolic enzyme glycerol-3-phosphate dehydrogenase [NAD(+)] to synthesize sn-glycerol 3-phosphate. Second, the mitochondrial outer membrane enzyme glycerol-3-phosphate acyltransferase esterifies an acyl-group to the sn-1 position of sn-glycerol 3-phosphate to form 1-acyl-sn-glycerol 3-phosphate (lysophosphatidic acid or LPA). Third, the enzyme 1-acyl-sn-glycerol-3-phosphate acyltransferase converts LPA into phosphatidic acid (PA or 1,2-diacyl-sn-glycerol 3-phosphate) by esterifying an acyl-group to the sn-2 position of the glycerol backbone. PA is then transferred to the inner mitochondrial membrane to continue cardiolipin synthesis. Fourth, magnesium-dependent phosphatidate cytidylyltransferase catalyzes the conversion of PA into CDP-diacylglycerol. Fifth, CDP-diacylglycerol--glycerol-3-phosphate 3-phosphatidyltransferase synthesizes phosphatidylglycerophosphate (PGP). Sixth, phosphatidylglycerophosphatase and protein-tyrosine phosphatase dephosphorylates PGP to form phosphatidylglycerol (PG). Last, cardiolipin synthase catalyzes the synthesis of cardiolipin by transferring a phosphatidyl group from a second CDP-diacylglycerol to PG. It requires a divalent metal cation cofactor.

References
PMID 16678169, PMID 21173190, PMID 22409430, PMID 18238778, PMID 16460752, PMID 24549054, PMID 7772607, PMID 14702039, PMID 17974005